Cofactor and Prosthetic Group Metabolism in an organism or community that the file does not name
Subsystem of SRR9206322.asm1 (Gibbons-Lab/2021_microbiome_course_data), a genome-scale metabolic model of an organism or community that the file does not name. It holds 22 reactions and 26 genes.
The model file names no subsystems; reactions are grouped by the subsystem or pathway that their identifiers have in BiGG, VMH, KEGG or MetaCyc, so a group may be only a fragment of its pathway.

- 2-Amino-4-hydroxy-6-(erythro-1,2,3-trihydroxypropyl)dihydropteridine triphosphate + 3 H2O → Dihydroneopterin + 2 H+ + 3 Phosphate in the cytosol. Alkaline phosphatase (Dihydroneopterin), encoded by k141_1_8.
- ATP + Dephospho-CoA → ADP + CoA + H+ in the cytosol. Dephospho-CoA kinase, encoded by k141_62_22.
- GTP + 3 H2O → 2 5 Diamino 6 hydroxy 4 5 phosphoribosylamino pyrimidine + Formate + 2 H+ + Diphosphate in the cytosol. GTP cyclohydrolase II, encoded by k141_30_25.
- ATP + GTP → AMP + Guanosine 3'-diphosphate 5'-triphosphate + H+ in the cytosol. ATP:GTP 3'-diphosphotransferase (EC 2.7.6.5), encoded by k141_43_32.
- 6-hydroxymethyl dihydropterin + ATP → 6-hydroxymethyl-dihydropterin pyrophosphate + AMP + H+ in the cytosol. 6-hydroxymethyl-dihydropterin pyrophosphokinase, encoded by k141_6_77.
- H2O + NMN → Phosphate + N Ribosylnicotinamide in the cytosol. Nicotinamide ribonucleotide phosphohydrolase, encoded by k141_30_3.
- Phosphate + N Ribosylnicotinamide ⇌ Nicotinamide + Alpha-D-Ribose 1-phosphate + H+ in the cytosol. Purine-nucleoside phosphorylase, encoded by k141_55_13.
- Nicotinate D-ribonucleoside + Phosphate ⇌ Nicotinate + Alpha-D-Ribose 1-phosphate + H+ in the cytosol. Nucleotide phosphatase, encoded by k141_55_13.
- Beta-Alanine + ATP + (R)-Pantoate → AMP + (R)-Pantothenate + Diphosphate + H+ in the cytosol. Pantothenate synthase, encoded by k141_14_146.
- D-4'-Phosphopantothenate + CTP + L-Cysteine → N-((R)-4-Phosphopantothenoyl)-L-cysteine + CMP + Diphosphate + H+ in the cytosol. Phosphopantothenate-cysteine ligase, encoded by k141_52_140.
- ATP + Pyridoxal → ADP + Pyridoxal 5'-phosphate + H+ in the cytosol. Pyridoxal kinase, encoded by k141_39_159.
- ATP + Riboflavin C17H20N4O6 → ADP + FMN C17H19N4O9P + H+ in the cytosol. Riboflavin kinase, encoded by k141_44_79.
- ATP + FMN C17H19N4O9P + H+ → FAD + Diphosphate in the cytosol. FMN adenylyltransferase, encoded by k141_44_79.
- 4-(1-D-Ribitylamino)-5-aminouracil + 3,4-dihydroxy-2-butanone 4-phosphate → 6,7-Dimethyl-8-(1-D-ribityl)lumazine + 2 H2O + Phosphate in the cytosol. Riboflavin synthase, encoded by k141_90_6.
- Fe2+ + Staphyloferrin A ⇌ Iron bound extracellular staphyloferrin A in the extracellular space. Staphyloferrin A Mediated Iron Acquisition, encoded by k141_14_18.
- Fe2+ + Staphyloferrin B ⇌ Iron bound extracellular staphyloferrin B in the extracellular space. Staphyloferrin B Mediated Iron Acquisition, encoded by k141_14_18.
- 2 Superoxide anion + 2 H+ → Hydrogen peroxide + O2 in the cytosol. Superoxide dismutase, encoded by k141_9_13.
- ATP + CoA + O-Succinylbenzoate → AMP + Diphosphate + O-Succinylbenzoyl-CoA in the cytosol. O-succinylbenzoate-CoA ligase, encoded by k141_22_77.
- Hydrogen peroxide + Reduced thioredoxin → 2 H2O + Oxidized thioredoxin in the cytosol. Hydrogen peroxide reductase (thioredoxin) (EC 1.11.1.15, 1.11.1.16), encoded by k141_11_60 or k141_39_172 or k141_43_72 or k141_60_71 or (k141_39_172 and k141_43_72) or (k141_39_172 and k141_60_71) or (k141_43_72 and k141_62_33) or (k141_60_71 and k141_62_33) or (k141_39_172 and k141_43_72 and k141_44_111) or (k141_43_72 and k141_44_111 and k141_44_112).
- GcvH N6-(lipoyl)lysine + Glycine + H+ → CO2 + S-Aminomethyldihydrolipoylprotein (gcvH) in the cytosol. Glycine-cleavage complex, encoded by k141_39_28 and k141_44_90.
- S-Aminomethyldihydrolipoylprotein (gcvH) + 5,6,7,8-Tetrahydrofolate → Dihydrolipolprotein (gcvH) + 5,10-Methylenetetrahydrofolate + Ammonium in the cytosol. Glycine cleavage complex, encoded by k141_44_90 and k141_62_12.
- Dihydrolipolprotein (gcvH) + NAD+ ⇌ GcvH N6-(lipoyl)lysine + H+ + NADH in the cytosol. Glycine-cleavage complex, encoded by k141_44_90 and k141_6_26.

Genes: k141_1_8, k141_62_22, k141_44_79, k141_39_28, k141_44_90, k141_62_12, k141_6_26, k141_30_25, k141_43_32, k141_6_77, k141_30_3, k141_55_13, k141_14_146, k141_52_140, k141_39_159, k141_90_6, k141_14_18, k141_9_13, k141_22_77, k141_11_60, k141_39_172, k141_43_72, k141_60_71, k141_62_33, k141_44_111, k141_44_112